JX_bin_6_pep (JianfengLiu1/Biohydrogen_GEMs_iMeta): Pyrimidine metabolism
Organism: an organism or community that the file does not name
6 reactions and 6 genes.
The model file names no subsystems; reactions are grouped by the subsystem or pathway that their identifiers have in BiGG, VMH, KEGG or MetaCyc, so a group may be only a fragment of its pathway.

1. DCMP deaminase, EC 3.5.4.12
   DCMP + H2O + H+ -> DUMP + Ammonium  (cytosol)
   Genes: JX_bin_6_GM000798
   Rhea 22924, 22925; KEGG R01663; MetaNetX MNXR97185

2. Thymidylate synthase (FAD dependent), EC 2.1.1.148
   DUMP + H+ + 5,10-Methylenetetrahydrofolate + NADPH -> DTMP + NADP+ + 5,6,7,8-Tetrahydrofolate  (cytosol)
   Genes: JX_bin_6_GM000254
   Rhea 29043, 29044; KEGG R06613; MetaNetX MNXR104890

3. Pyrimidine-nucleoside phosphorylase (cytosine), EC 2.4.2.2
   Cytosine + Alpha-D-Ribose 1-phosphate <-> Cytidine + Phosphate  (cytosol)
   Genes: JX_bin_6_GM001066
   KEGG R02296; MetaNetX MNXR103376

4. ITP:cytidine 5'-phosphotransferase, EC 2.7.1.48
   Cytidine + ITP -> CMP + H+ + IDP  (cytosol)
   Genes: JX_bin_6_GM000693
   KEGG R00962; MetaNetX MNXR100885

5. Pyruvate kinase(5), EC 2.7.1.40
   H+ + IDP + Phosphoenolpyruvate -> ITP + Pyruvate  (cytosol)
   Genes: JX_bin_6_GM000816
   KEGG R00724; MetaNetX MNXR103374

6. Uridine kinase (ITP:Uridine), EC 2.7.1.48
   ITP + Uridine -> H+ + IDP + UMP  (cytosol)
   Genes: JX_bin_6_GM000693 or JX_bin_6_GM001486
   KEGG R00970; MetaNetX MNXR105164